AGORA2 Pseudomonas stutzeri CCUG 29243: Pyrimidine catabolism
Organism: Pseudomonas stutzeri CCUG 29243
6 reactions and 6 genes.
Reactions are grouped by the subsystem they have in other AGORA2 strains.

reaction | equation | compartment | EC | gene rule | PMID
CSND: Cytosine Deaminase | cytosine + H2O + H+ -> Ammonium + uracil | cytoplasm | 3.5.4.1 | A458_RS25360 | -
DUTPDP: DUTP Diphosphatase | dUTP + H2O -> dUMP + H+ + Diphosphate | cytoplasm | 3.6.1.-, 3.6.1.23, 3.6.1.9 | A458_RS40865 | -
NTD1: 5-Nucleotidase (dUMP) | dUMP + H2O -> Deoxyuridine + phosphate | cytoplasm | 3.1.3.5, 3.1.3.89 | A458_RS30175 | -
MCSNAH1r: 5-Methylcytosine aminohydrolase | 5-Methylcytosine + H2O + H+ -> Ammonium + Thymine | cytoplasm | 3.5.4.1 | A458_RS25360 | -
TMDPP: Thymidine Phosphorylase | phosphate + Thymidine <-> 2-Deoxy-D-ribose 1-phosphate + Thymine | cytoplasm | 2.4.2.2, 2.4.2.4 | A458_RS25020 | -
UP4GH: P1,P4-Bis(5-nucleosyl)-tetraphosphate nucleotidohydrolase | H2O + P1,P4-Bis(5-uridyl) tetraphosphate; UppppU <-> 2 H+ + UMP + UTP | cytoplasm | 3.6.1.17 | A458_RS40050 or A458_RS37155 | -

Genes: A458_RS25360, A458_RS40865, A458_RS30175, A458_RS25020, A458_RS40050, A458_RS37155